A KEGG organism pathway
Organism: Corynebacterium pseudotuberculosis C231 (Prokaryotes > Bacteria > Actinomycetota > Corynebacterium)
Derived from the reference map by orthology, which does not show that the pathway is active here.

Reaction sequence 1
1) 3-Methyl-2-oxobutanoic acid + Acetyl-CoA => alpha-Isopropylmalate. alpha-Isopropylmalate + CoA <=> Acetyl-CoA + 3-Methyl-2-oxobutanoic acid + H2O (R01213, EC 2.3.3.13). Catalysed by 2-isopropylmalate synthase: leuA (CPC231_00825).
2) alpha-Isopropylmalate <=> (2R,3S)-3-Isopropylmalate. alpha-Isopropylmalate <=> 2-Isopropylmaleate + H2O (R03968, EC 4.2.1.33). Catalysed by 3-isopropylmalate/(R)-2-methylmalate dehydratase large subunit: leuC (CPC231_04580); 3-isopropylmalate/(R)-2-methylmalate dehydratase small subunit: leuD (CPC231_04585). Then: (2R,3S)-3-Isopropylmalate <=> 2-Isopropylmaleate + H2O (R04001, EC 4.2.1.33). Catalysed by 3-isopropylmalate/(R)-2-methylmalate dehydratase large subunit: leuC; 3-isopropylmalate/(R)-2-methylmalate dehydratase small subunit: leuD.
3) (2R,3S)-3-Isopropylmalate => 4-Methyl-2-oxopentanoate. (2R,3S)-3-Isopropylmalate + NAD+ <=> (2S)-2-Isopropyl-3-oxosuccinate + NADH + H+ (R04426, EC 1.1.1.85). Catalysed by 3-isopropylmalate dehydrogenase: CPC231_04505. Then: 4-Methyl-2-oxopentanoate + CO2 <=> (2S)-2-Isopropyl-3-oxosuccinate (R01652). Non-enzymatic.

Reaction sequence 2 (genes listed for only part of it)
1) Pyruvate => (S)-2-Acetolactate. (S)-2-Acetolactate + CO2 <=> 2 Pyruvate (R00226, EC 2.2.1.6). Catalysed by acetolactate synthase I/III small subunit: ilvN (CPC231_04475).
2) (S)-2-Acetolactate <=> 3-Hydroxy-3-methyl-2-oxobutanoic acid (R05071, EC 1.1.1.86). Catalysed by ketol-acid reductoisomerase: ilvC (CPC231_04480).
3) 3-Hydroxy-3-methyl-2-oxobutanoic acid <=> (R)-2,3-Dihydroxy-3-methylbutanoate. (R)-2,3-Dihydroxy-3-methylbutanoate + NADP+ <=> 3-Hydroxy-3-methyl-2-oxobutanoic acid + NADPH + H+ (R04440, EC 1.1.1.86). Catalysed by ketol-acid reductoisomerase: ilvC.
- Alternative to steps 2-3: (S)-2-Acetolactate => (R)-2,3-Dihydroxy-3-methylbutanoate. (R)-2,3-Dihydroxy-3-methylbutanoate + NADP+ <=> (S)-2-Acetolactate + NADPH + H+ (R04439, EC 1.1.1.86). Catalysed by ketol-acid reductoisomerase: ilvC.
4) (R)-2,3-Dihydroxy-3-methylbutanoate => 3-Methyl-2-oxobutanoic acid. Reaction R04441. No gene is listed for this step.
5) 3-Methyl-2-oxobutanoic acid => L-Valine. L-Valine + 2-Oxoglutarate <=> 3-Methyl-2-oxobutanoic acid + L-Glutamate (R01214, EC 2.6.1.42). Catalysed by branched-chain amino acid aminotransferase: CPC231_07225.
6) New starting compound: 2-Oxobutanoate => (S)-2-Aceto-2-hydroxybutanoate. Pyruvate + 2-Oxobutanoate <=> (S)-2-Aceto-2-hydroxybutanoate + CO2 (R08648, EC 2.2.1.6). Catalysed by acetolactate synthase I/III small subunit: ilvN.
7) (S)-2-Aceto-2-hydroxybutanoate <=> (R)-3-Hydroxy-3-methyl-2-oxopentanoate (R05069, EC 1.1.1.86). Catalysed by ketol-acid reductoisomerase: ilvC.
8) (R)-3-Hydroxy-3-methyl-2-oxopentanoate <=> (R)-2,3-Dihydroxy-3-methylpentanoate. (R)-2,3-Dihydroxy-3-methylpentanoate + NADP+ <=> (R)-3-Hydroxy-3-methyl-2-oxopentanoate + NADPH + H+ (R05068, EC 1.1.1.86). Catalysed by ketol-acid reductoisomerase: ilvC.
9) (R)-2,3-Dihydroxy-3-methylpentanoate => (S)-3-Methyl-2-oxopentanoic acid. Reaction R05070. No gene is listed for this step.
10) (S)-3-Methyl-2-oxopentanoic acid => L-Isoleucine. L-Isoleucine + 2-Oxoglutarate <=> (S)-3-Methyl-2-oxopentanoic acid + L-Glutamate (R02199, EC 2.6.1.42). Catalysed by branched-chain amino acid aminotransferase: CPC231_07225.

Reaction sequence 3 (genes listed for only part of it)
1) Pyruvate => (R)-2-Methylmalate. Reaction R07399. No gene is listed for this step.
2) (R)-2-Methylmalate => 2-Methylmaleate. (R)-2-Methylmalate <=> 2-Methylmaleate + H2O (R03896, EC 4.2.1.35). Catalysed by 3-isopropylmalate/(R)-2-methylmalate dehydratase large subunit: leuC; 3-isopropylmalate/(R)-2-methylmalate dehydratase small subunit: leuD.
3) 2-Methylmaleate => D-erythro-3-Methylmalate. 2-Methylmaleate + H2O <=> D-erythro-3-Methylmalate (R03898, EC 4.2.1.35). Catalysed by 3-isopropylmalate/(R)-2-methylmalate dehydratase large subunit: leuC; 3-isopropylmalate/(R)-2-methylmalate dehydratase small subunit: leuD.
4) D-erythro-3-Methylmalate => 2-Oxobutanoate. 2-Oxobutanoate + CO2 + NADH + H+ <=> D-erythro-3-Methylmalate + NAD+ (R00994, EC 1.1.1.85). Catalysed by 3-isopropylmalate dehydrogenase: CPC231_04505.

Further reactions
- L-Threonine => 2-Oxobutanoate. L-Threonine <=> 2-Oxobutanoate + Ammonia (R00996, EC 4.3.1.19). Catalysed by threonine dehydratase: ilvA (CPC231_06935).
- 3-Methyl-2-oxobutanoic acid <=> L-Valine. L-Valine + Pyruvate <=> 3-Methyl-2-oxobutanoic acid + L-Alanine (R01215, EC 2.6.1.66). Catalysed by alanine-synthesizing transaminase: CPC231_09715.
- L-Leucine <=> 4-Methyl-2-oxopentanoate. L-Leucine + 2-Oxoglutarate <=> 4-Methyl-2-oxopentanoate + L-Glutamate (R01090, EC 2.6.1.42). Catalysed by branched-chain amino acid aminotransferase: CPC231_07225.

The pathway described above: Valine, leucine and isoleucine biosynthesis - Corynebacterium pseudotuberculosis C231
KEGG pathway cpq00290
Class: Metabolism > Amino acid metabolism

Modules complete in this genome
- Leucine biosynthesis, 2-oxoisovalerate => 2-oxoisocaproate (M00432)
